A KEGG organism pathway
Organism: Pediococcus pentosaceus SL4 (Prokaryotes > Bacteria > Bacilli > Pediococcus)
The steps and any description are KEGG's general ones. This genome's genes are matched to them by orthology.

## Reaction sequence 1 (genes listed for only part of it)
1) CO2 + D-Ribulose 1,5-bisphosphate => 3-Phospho-D-glycerate. Reaction R00024. No gene is listed for this step.
2) 3-Phospho-D-glycerate => 3-Phospho-D-glyceroyl phosphate. ATP + 3-Phospho-D-glycerate <=> ADP + 3-Phospho-D-glyceroyl phosphate (R01512, EC 2.7.2.3). Catalysed by phosphoglycerate kinase: T256_02725.
3) 3-Phospho-D-glyceroyl phosphate => D-Glyceraldehyde 3-phosphate. D-Glyceraldehyde 3-phosphate + Orthophosphate + NAD+ <=> 3-Phospho-D-glyceroyl phosphate + NADH + H+ (R01061, EC 1.2.1.12). Catalysed by glyceraldehyde 3-phosphate dehydrogenase (phosphorylating): T256_02720.
4) D-Glyceraldehyde 3-phosphate <=> Glycerone phosphate (R01015, EC 5.3.1.1). Catalysed by triosephosphate isomerase (TIM): T256_02730.
5) D-Glyceraldehyde 3-phosphate + Glycerone phosphate => D-Fructose 1,6-bisphosphate. D-Fructose 1,6-bisphosphate <=> Glycerone phosphate + D-Glyceraldehyde 3-phosphate (R01068, EC 4.1.2.13). Catalysed by fructose-bisphosphate aldolase, class II: T256_06675.
6) D-Fructose 1,6-bisphosphate => D-Fructose 6-phosphate. D-Fructose 1,6-bisphosphate + H2O <=> D-Fructose 6-phosphate + Orthophosphate (R00762, EC 3.1.3.11). Catalysed by fructose-1,6-bisphosphatase III: T256_00815.
7) D-Fructose 6-phosphate + D-Glyceraldehyde 3-phosphate <=> D-Erythrose 4-phosphate + D-Xylulose 5-phosphate (R01067, EC 2.2.1.1). Catalysed by transketolase: T256_01010.
8) D-Erythrose 4-phosphate + Glycerone phosphate => Sedoheptulose 1,7-bisphosphate. Sedoheptulose 1,7-bisphosphate <=> Glycerone phosphate + D-Erythrose 4-phosphate (R01829, EC 4.1.2.13). Catalysed by fructose-bisphosphate aldolase, class II: T256_06675.
9) From the product of step 7: D-Erythrose 4-phosphate + D-Fructose 6-phosphate => Sedoheptulose 7-phosphate + D-Glyceraldehyde 3-phosphate. Sedoheptulose 7-phosphate + D-Glyceraldehyde 3-phosphate <=> D-Erythrose 4-phosphate + D-Fructose 6-phosphate (R08575, EC 2.2.1.2). Catalysed by transaldolase: T256_01015.
10) From the product of step 8: Sedoheptulose 1,7-bisphosphate => Sedoheptulose 7-phosphate. Reaction R01845. No gene is listed for this step.
11) Sedoheptulose 7-phosphate + D-Glyceraldehyde 3-phosphate <=> D-Ribose 5-phosphate + D-Xylulose 5-phosphate (R01641, EC 2.2.1.1). Catalysed by transketolase: T256_01010.
12) D-Ribose 5-phosphate <=> D-Ribulose 5-phosphate (R01056, EC 5.3.1.6). Catalysed by ribose 5-phosphate isomerase A: T256_07440.
13) From the product of step 11: D-Xylulose 5-phosphate => D-Ribulose 5-phosphate. D-Ribulose 5-phosphate <=> D-Xylulose 5-phosphate (R01529, EC 5.1.3.1). Catalysed by ribulose-phosphate 3-epimerase: T256_04075.
14) D-Ribulose 5-phosphate => D-Ribulose 1,5-bisphosphate. Reaction R01523. No gene is listed for this step.

Name of this pathway: Carbon fixation in photosynthetic organisms - Pediococcus pentosaceus SL4
KEGG pathway ppen00710
Class: Metabolism > Energy metabolism
